ammonia assimilation cycle II in an organism or community that the file does not name
Subsystem of BY (cumbof/muODE), a genome-scale metabolic model of an organism or community that the file does not name. It holds 5 reactions and 7 genes.

1. glutamine synthetase, putative (rxn31278_c0), EC 6.3.1.2
   ATP + NH3 + Undecaprenyl-diphospho-N-acetylmuramoyl-(N-acetylglucosamine)-L-alanyl-D-glutamyl-L-lysyl-D-alanyl-D-alanine → Phosphate + H+ + ADP + Undecaprenyl-diphospho-N-acetylmuramoyl-(N-acetylglucosamine)-L-alanyl-D-glutaminyl-L-lysyl-D-alanyl-D-alanine  (cytosol)
   Genes: CM170637_1_2551 or CM170637_1_3524

2. glutamine synthetase, putative (rxn31279_c0), EC 6.3.1.2
   ATP + NH3 + Undecaprenyl-diphospho-N-acetylmuramoyl--N-acetylglucosamine-L-ala-D-glu-meso-2-6-diaminopimeloyl-D-ala-D-ala → Phosphate + H+ + ADP + Undecaprenyl-diphospho-N-acetylmuramoyl-(N-acetylglucosamine)-L-alanyl-D-glutaminyl-meso-2,6-diaminopimeloyl-D-alanyl-D-alanine  (cytosol)
   Genes: CM170637_1_2551 or CM170637_1_3524

3. L-Glutamate:NADP+ oxidoreductase (deaminating) (rxn00184_c0), EC 1.4.1.3, 1.4.1.4
   H2O + NADP + L-Glutamate ⇌ H+ + NADPH + 2-Oxoglutarate + NH3  (cytosol)
   Genes: ((CM170637_1_2462 or CM170637_1_3541) and CM170637_1_3542) or CM170637_1_4827 or CM170637_1_4850
   KEGG R00248; MetaNetX MNXR100086

4. L-Glutamate:ferredoxin oxidoreductase (transaminating) (rxn05760_c0), EC 1.4.7.1
   2 H+ + 2-Oxoglutarate + L-Glutamine + 2 Reducedferredoxin → 2 L-Glutamate + 2 Oxidizedferredoxin  (cytosol)
   Genes: CM170637_1_3542

5. L-Glutamate:ammonia ligase (ADP-forming) (rxn00187_c0), EC 6.3.1.2
   ATP + L-Glutamate + NH3 → Phosphate + H+ + ADP + L-Glutamine  (cytosol)
   Genes: CM170637_1_2551 or CM170637_1_3524
   KEGG R00253; MetaNetX MNXR100024